1965555.0 (lanl/friendlyNets): Reactions with no subsystem (part 1 of 2)
Organism: Lachnoclostridium sp. An131
207 reactions and 200 genes.

reaction | equation | compartment | EC | gene rule | PMID
FACOAL160(ISO) | fa6 + ATP + CoA → AMP + fa6coa + PPi | cytosol | 6.2.1.3 | WP_087163958.1 or WP_242963564.1 | -
DNA replication | → DNA replication | cytosol | - | (WP_087164781.1 and WP_087164232.1 and (WP_087163380.1 or WP_087165049.1) and WP_087163467.1 and WP_070087577.1 and WP_087166101.1 and WP_087164236.1 and WP_087164182.1 and WP_087163977.1 and WP_087164519.1 and WP_087165674.1 and WP_087164237.1 and WP_087166100.1 and WP_087164233.1 and WP_087164672.1 and WP_087165460.1 and WP_087165389.1) or WP_087164700.1 or WP_087164428.1 or WP_087165417.1 | -
biomass | 0.00719528 Siroheme + 0.00719528 Mn2+ + 0.0251172 Phosphatidylglycerol dioctadecanoyl + 0.00309563 Stearoyllipoteichoic acid (n=24), linked, unsubstituted + 0.00719528 Sulfate + 0.00309563 Stearoyllipoteichoic acid (n=24), linked, glucose substituted + 0.0251172 phosphatidylethanolamine dioctadecanoyl + 0.00719528 Heme + 0.0251172 Stearoylcardiolipin (B. subtilis) + 0.00309563 Stearoyllipoteichoic acid (n=24), linked, N-acetyl-D-glucosamine + 0.00309563 tcam + 0.00719528 Ca2+ + 0.00309563 Stearoyllipoteichoic acid (n=24), linked, D-alanine substituted + 0.00719528 Cl- + 0.0116907 dGTP + 0.00719528 S-Adenosyl-L-methionine + 0.409331 Glycine + 0.176189 L-Phenylalanine + RNA transcription + Protein biosynthesis + 0.161028 L-Proline + 0.00719528 Calomide + 0.00719528 Tetrahydrofolate + 0.00719528 FAD + 0.0544956 L-Tryptophan + 0.0151845 TTP + 0.0424026 GTP + 0.00309563 glycerol teichoic acid (n=45), linked, unsubstituted + 0.11104 L-Tyrosine + 0.186842 L-Threonine + 0.267561 L-Alanine + 0.0261242 CTP + 0.261005 L-Glutamine + 41.2914 ATP + 0.00719528 NADP + 0.056954 L-Cysteine + 0.00719528 Fe2+ + 0.00719528 BIOT + 0.193398 L-Arginine + 0.00719528 Putrescine + 0.34746 L-Leucine + 0.00719528 UDP-N-acetylglucosamine + 0.00719528 CoA + 0.00719528 ACP + 0.00719528 Spermidine + 0.148326 L-Aspartate + 0.00719528 TPP + 0.00309563 glycerol teichoic acid (n=45), linked, D-ala substituted + 0.00719528 Mg + 0.00309563 Bactoprenyl diphosphate + 0.00719528 NAD + DNA replication + 0.261005 L-Glutamate + 0.00309563 Peptidoglycan polymer (n subunits) + 0.0151845 dATP + 0.00719528 FMN + 0.00719528 K+ + 0.216753 L-Serine + 0.00719528 GSH + 0.00719528 Zn2+ + 0.00719528 Menaquinone 8 + 0.307716 L-Valine + 0.148326 L-Asparagine + 41.257 H+ + 0.0819482 L-Histidine + 0.113498 L-Methionine + 0.0116907 dCTP + 0.00719528 Riboflavin + 0.270429 L-Isoleucine + 0.0282247 UTP + 0.00719528 5-Methyltetrahydrofolate + 0.00719528 fe3 + 0.323695 L-Lysine + 0.00719528 10-Formyltetrahydrofolate + 0.00309563 glycerol teichoic acid (n=45), linked, glucose substituted + 0.00719528 Ubiquinone-8 + 0.00719528 Co2+ + 0.00719528 Cu2+ + 0.00719528 Pyridoxal phosphate + 0.00719528 2-Demethylmenaquinone 8 → 0.00719528 apo-ACP + Biomass + 0.00719528 Cobinamide + 41.2498 Phosphate + 0.00719528 Dimethylbenzimidazole + 41.257 ADP + 0.0123825 Peptidoglycan polymer (n-1 subunits) + 45.354 H2O + 0.184897 PPi | cytosol | - | - | -
Teichoic acid (glucose substituted) export | Prenol-45n teichoic acid-glucose substituted + Peptidoglycan polymer (n-1 subunits) ⇌ glycerol teichoic acid (n=45), linked, glucose substituted + H+ + Undecaprenylphosphate | cytosol | 3.6.3.40 | WP_087163806.1 | -
Teichoic acid (unsubstituted) export | Prenol-45n teichoic acid + Peptidoglycan polymer (n-1 subunits) ⇌ glycerol teichoic acid (n=45), linked, unsubstituted + H+ + Undecaprenylphosphate | cytosol | 3.6.3.40 | WP_087163806.1 | -
Teichoic acid (D-alanine substituted) export | Prenol-45n teichoic acid-alanine substituted + Peptidoglycan polymer (n-1 subunits) ⇌ glycerol teichoic acid (n=45), linked, D-ala substituted + H+ + Undecaprenylphosphate | cytosol | 3.6.3.40 | WP_087163806.1 | -
Peptidoglycan subunit synthesis | Undecaprenyl-diphospho-N-acetylmuramoyl--N-acetylglucosamine-L-ala-D-glu-meso-2-6-diaminopimeloyl-D-ala-D-ala + Peptidoglycan polymer (n-1 subunits) ⇌ Bactoprenyl diphosphate + Peptidoglycan polymer (n subunits) | cytosol | - | WP_162609725.1 | -
aminopeptidase | gly-asp-L + H2O ⇌ Glycine + L-Aspartate | cytosol | 3.4.13.18 | WP_087164953.1 or WP_087163520.1 or WP_087164771.1 or WP_087164953.1 | -
Gly-Phe aminopeptidase | Gly-Phe + H2O ⇌ L-Phenylalanine + Glycine | cytosol | 3.4.11.2 | WP_087164953.1 or WP_087163520.1 or WP_087164771.1 or WP_087164953.1 | -
aminopeptidase | H2O + L-alanylglycine ⇌ L-Alanine + Glycine | cytosol | 3.4.13.18 | WP_087164953.1 or WP_087163520.1 or WP_087164771.1 or WP_087164953.1 | -
Gly-Try aminopeptidase | Gly-Tyr + H2O ⇌ L-Tyrosine + Glycine | cytosol | 3.4.11.2 | WP_087164953.1 or WP_087163520.1 or WP_087164771.1 or WP_087164953.1 | -
aminopeptidase | Gly-Gln + H2O ⇌ Glycine + L-Glutamine | cytosol | 3.4.13.18 | WP_087164953.1 or WP_087163520.1 or WP_087164771.1 or WP_087164953.1 | -
Gly-Cys aminopeptidase | Gly-Cys + H2O ⇌ Glycine + L-Cysteine | cytosol | 3.4.11.2 | WP_087164953.1 or WP_087163520.1 or WP_087164771.1 or WP_087164953.1 | -
methionyl aminopeptidase | gly-glu-L + H2O ⇌ L-Glutamate + Glycine | cytosol | - | WP_087164953.1 or WP_087163520.1 or WP_087164771.1 or WP_087164953.1 | -
10-Formyltetrahydrofolate:L-glutamate ligase (ADP-forming) | 10-Formyltetrahydrofolate + ATP + L-Glutamate → 10-Formyl-THF-L-glutamate + ADP + Phosphate + H+ | cytosol | 6.3.2.12, 6.3.2.17 | (WP_087166005.1 or WP_087165007.1) and (WP_087166005.1 or WP_087165007.1) | -
methionyl aminopeptidase | H2O + ala-L-glu-L ⇌ L-Glutamate + L-Alanine | cytosol | - | WP_087164953.1 or WP_087163520.1 or WP_087164771.1 or WP_087164953.1 | -
methionyl aminopeptidase | H2O + ala-L-Thr-L ⇌ L-Threonine + L-Alanine | cytosol | - | WP_087164953.1 or WP_087163520.1 or WP_087164771.1 or WP_087164953.1 | -
aminopeptidase | Ala-Gln + H2O ⇌ L-Alanine + L-Glutamine | cytosol | 3.4.13.18 | WP_087164953.1 or WP_087163520.1 or WP_087164771.1 or WP_087164953.1 | -
aminopeptidase | H2O + ala-L-asp-L ⇌ L-Alanine + L-Aspartate | cytosol | 3.4.13.18 | WP_087164953.1 or WP_087163520.1 or WP_087164771.1 or WP_087164953.1 | -
aminopeptidase | Ala-His + H2O ⇌ L-Alanine + L-Histidine | cytosol | 3.4.13.18 | WP_087164953.1 or WP_087163520.1 or WP_087164771.1 or WP_087164953.1 | -
methionyl aminopeptidase | met-L-ala-L + H2O + H+ ⇌ L-Alanine + L-Methionine | cytosol | - | WP_087164953.1 or WP_087163520.1 or WP_087164771.1 or WP_087164953.1 | -
UDP-N-acetylmuramate-alanine ligase | ATP + L-Alanine + UDP-MurNAc → H2O + ADP + Phosphate + UDP-N-acetylmuramoyl-L-alanine | cytosol | - | - | -
aminopeptidase | H2O + Gly-Met ⇌ Glycine + L-Methionine | cytosol | 3.4.13.18 | WP_087164953.1 or WP_087163520.1 or WP_087164771.1 or WP_087164953.1 | -
Gly-Leu aminopeptidase | Gly-Leu + H2O ⇌ Glycine + L-Leucine | cytosol | 3.4.11.2 | WP_087164953.1 or WP_087163520.1 or WP_087164771.1 or WP_087164953.1 | -
methionyl aminopeptidase | H2O + gly-asn-L ⇌ Glycine + L-Asparagine | cytosol | - | WP_087164953.1 or WP_087163520.1 or WP_087164771.1 or WP_087164953.1 | -
Lysophospholipase L1 (2-acylglycerophosphoethanolamine, n-C16:1) (periplasm) | 1-Acyl-sn-glycero-3-phosphoethanolamine hexadec-9-enoyl + H2O ⇌ Glycerophosphoethanolamine + hexadecenoate + H+ | cytosol | 3.1.1.5 | WP_087164162.1 | -
Lysophospholipase L2 (2-acylglycerophosphoethanolamine, n-C12:0) | 2-Acyl-sn-glycero-3-phosphoethanolamine dodecanoyl + H2O ⇌ H+ + Glycerophosphoethanolamine + ddca | cytosol | 3.1.1.5 | WP_087164162.1 | -
Lysophospholipase L1 (2-acylglycerophosphoethanolamine, n-C18:1) (periplasm) | L-2-Lysophosphatidylethanolamine + H2O ⇌ H+ + Glycerophosphoethanolamine + octadecenoate | cytosol | 3.1.1.5 | WP_087164162.1 | -
Lysophospholipase L2 (2-acylglycerophosphoethanolamine, n-C16:0) | 2-Acyl-sn-glycero-3-phosphoethanolamine (n-C16:0) + H2O ⇌ Palmitate + H+ + Glycerophosphoethanolamine | cytosol | 3.1.1.5 | WP_087164162.1 | -
Lysophospholipase L1 (2-acylglycerophosphotidate, n-C16:0) (periplasm) | 1-hexadecanoyl-sn-glycerol 3-phosphate + H2O ⇌ 2 H+ + Glycerol-3-phosphate + Palmitate | cytosol | 3.1.1.5 | WP_087164162.1 | -
isopentadecanoyl-CDPdiacylglycerol:sn-glycerol-3-phosphate 3-phosphatidyltransferase | Glycerol-3-phosphate + CDP-1,2-diisopentadecanoylglycerol ⇌ Diisopentadecanoylphosphatidylglycerophosphate + CMP | cytosol | 2.7.8.5 | WP_087164749.1 | -
Lysophospholipase L2 (2-acylglycerophosphotidate, n-C12:0) | 2-dodecanoyl-sn-glycerol 3-phosphate + H2O ⇌ ddca + 2 H+ + Glycerol-3-phosphate | cytosol | 3.1.1.5 | WP_087164162.1 | -
Lysophospholipase L1 (2-acylglycerophosphotidate, n-C12:0) (periplasm) | 1-dodecanoyl-sn-glycerol 3-phosphate + H2O ⇌ H+ + Glycerol-3-phosphate + ddca | cytosol | 3.1.1.5 | WP_087164162.1 | -
Lysophospholipase L2 (2-acylglycerophosphotidate, n-C18:1) | 2-octadec-11-enoyl-sn-glycerol 3-phosphate + H2O ⇌ octadecenoate + 2 H+ + Glycerol-3-phosphate | cytosol | 3.1.1.5 | WP_087164162.1 | -
Lysophospholipase L1 (2-acylglycerophosphotidate, n-C18:1) (periplasm) | 1-octadec-11-enoyl-sn-glycerol 3-phosphate + H2O ⇌ 2 H+ + Glycerol-3-phosphate + octadecenoate | cytosol | 3.1.1.5 | WP_087164162.1 | -
anteisopentadecanoyl-CDPdiacylglycerol:sn-glycerol-3-phosphate 3-phosphatidyltransferase | CDP-1,2-dianteisopentadecanoylglycerol + Glycerol-3-phosphate ⇌ Dianteisopentadecanoylphosphatidylglycerophosphate + CMP | cytosol | 2.7.8.5 | WP_087164749.1 | -
Phosphatidylglycerol synthase (n-C16:0) | CDP-1,2-dihexadecanoylglycerol + Glycerol-3-phosphate ⇌ Phosphatidylglycerophosphate dihexadecanoyl + CMP | cytosol | 2.7.8.5 | WP_087164749.1 | -
Phosphatidylglycerol synthase (n-C18:1) | CDP-1,2-dioctadec-11-enoylglycerol + Glycerol-3-phosphate ⇌ Phosphatidylglycerophosphate dioctadec-11-enoyl + CMP | cytosol | 2.7.8.5 | WP_087164749.1 | -
Lysophospholipase L2 (2-acylglycerophosphotidate, n-C18:0) | 2-octadecanoyl-sn-glycerol 3-phosphate + H2O ⇌ ocdca + 2 H+ + Glycerol-3-phosphate | cytosol | 3.1.1.5 | WP_087164162.1 | -
Lysophospholipase L1 (2-acylglycerophosphotidate, n-C18:0) (periplasm) | 1-octadecanoyl-sn-glycerol 3-phosphate + H2O ⇌ H+ + Glycerol-3-phosphate + ocdca | cytosol | 3.1.1.5 | WP_087164162.1 | -
isohexadecanoyl-CDPdiacylglycerol:sn-glycerol-3-phosphate 3-phosphatidyltransferase | Glycerol-3-phosphate + CDP-1,2-diisohexadecanoylglycerol ⇌ Diisohexadecanoylphosphatidylglycerophosphate + CMP | cytosol | 2.7.8.5 | WP_087164749.1 | -
Lysophospholipase L2 (2-acylglycerophosphotidate, n-C16:1) | 2-hexadec-9-enoyl-sn-glycerol 3-phosphate + H2O ⇌ 2 H+ + Glycerol-3-phosphate + hexadecenoate | cytosol | 3.1.1.5 | WP_087164162.1 | -
glycerol-3-phosphate acyltransferase (C12:0) | Glycerol-3-phosphate + Dodecanoyl-ACP → ACP + 1-dodecanoyl-sn-glycerol 3-phosphate | cytosol | 2.3.1.15 | WP_087164670.1 or WP_087163959.1 or WP_087163450.1 | -
acyl-[acyl-carrier-protein] synthetase  (n-C16:1) | ATP + ACP + hexadecenoate → Hexadecenoyl-ACP + PPi + AMP + 2 H+ | cytosol | 6.2.1.20 | WP_087164670.1 or WP_087163959.1 or WP_087163450.1 | -
laurate-[acyl-carrier-protein] ligase | ATP + ddca + ACP → PPi + AMP + H+ + Dodecanoyl-ACP | cytosol | 6.2.1.20 | WP_087164670.1 or WP_087163959.1 or WP_087163450.1 | -
acyl-[acyl-carrier-protein] synthetase  (n-C14:1) | ATP + ACP + tetradecenoate → PPi + AMP + 2 H+ + Tetradecenoyl-ACP | cytosol | 6.2.1.20 | WP_087164670.1 or WP_087163959.1 or WP_087163450.1 | -
glycerol-3-phosphate acyltransferase (C14:1) | Tetradecenoyl-ACP + 2 H+ + Glycerol-3-phosphate → ACP + 1-tetradec-7-enoyl-sn-glycerol 3-phosphate | cytosol | 2.3.1.15 | WP_087164670.1 or WP_087163959.1 or WP_087163450.1 | -
Lysophospholipase L1 (2-acylglycerophosphotidate, n-C14:1) (periplasm) | 1-tetradec-7-enoyl-sn-glycerol 3-phosphate + H2O → tetradecenoate + 2 H+ + Glycerol-3-phosphate | cytosol | 3.1.1.5 | WP_087164162.1 | -
Phosphatidylglycerol synthase (n-C18:0) | Glycerol-3-phosphate + CDP-1,2-dioctadecanoylglycerol ⇌ Phosphatidylglycerophosphate dioctadecanoyl + CMP | cytosol | 2.7.8.5 | WP_087164749.1 | -
phosphatidylglycerol phosphate phosphatase (n-C18:0) | H2O + Phosphatidylglycerophosphate dioctadecanoyl → Phosphate + H+ + Phosphatidylglycerol dioctadecanoyl | cytosol | 3.1.3.27 | - | -
stearoyl-cardiolipin synthase | 2 Phosphatidylglycerol dioctadecanoyl → Glycerol + Stearoylcardiolipin (B. subtilis) | cytosol | - | - | -
Lysophospholipase L2 (2-acylglycerophosphotidate, n-C16:0) | 2-hexadecanoyl-sn-glycerol 3-phosphate + H2O ⇌ 2 H+ + Glycerol-3-phosphate + Palmitate | cytosol | 3.1.1.5 | WP_087164162.1 | -
Phosphatidylglycerol synthase (n-C14:1) | Glycerol-3-phosphate + CDP-1,2-ditetradec-7-enoylglycerol ⇌ Phosphatidylglycerophosphate ditetradec-7-enoyl + CMP | cytosol | 2.7.8.5 | WP_087164749.1 | -
Lysophospholipase L2 (2-acylglycerophosphotidate, n-C14:0) | 2-tetradecanoyl-sn-glycerol 3-phosphate + H2O ⇌ 2 H+ + Glycerol-3-phosphate + Myristic acid | cytosol | 3.1.1.5 | WP_087164162.1 | -
Glycerophosphodiester phosphodiesterase (Glycerophosphoserine) | Glycerophosphoserine + H2O ⇌ L-Serine + H+ + Glycerol-3-phosphate | cytosol | 3.1.4.46 | WP_087165260.1 or WP_087165264.1 | -
Phosphatidylserine syntase (n-C18:0) | L-Serine + CDP-1,2-dioctadecanoylglycerol → CMP + 2 H+ + phosphatidylserine dioctadecanoyl | cytosol | 2.7.8.8 | - | -
Phosphatidylserine decarboxylase (n-C18:0) | phosphatidylserine dioctadecanoyl + 2 H+ → CO2 + phosphatidylethanolamine dioctadecanoyl | cytosol | 4.1.1.65 | - | -
anteisoheptadecanoyl-CDPdiacylglycerol:sn-glycerol-3-phosphate 3-phosphatidyltransferase | Glycerol-3-phosphate + CDP-1,2-dianteisoheptadecanoylglycerol ⇌ Dianteisoheptadecanoylphosphatidylglycerophosphate + CMP | cytosol | 2.7.8.5 | WP_087164749.1 | -
Phosphatidylglycerol synthase (n-C14:0) | CDP-1,2-ditetradecanoylglycerol + Glycerol-3-phosphate ⇌ Phosphatidylglycerophosphate ditetradecanoyl + CMP | cytosol | 2.7.8.5 | WP_087164749.1 | -
isoheptadecanoyl-CDPdiacylglycerol:sn-glycerol-3-phosphate 3-phosphatidyltransferase | CDP-1,2-diisoheptadecanoylglycerol + Glycerol-3-phosphate ⇌ Diisoheptadecanoylphosphatidylglycerophosphate + CMP | cytosol | 2.7.8.5 | WP_087164749.1 | -
glycerol-3-phosphate acyltransferase (C16:0) | Palmitoyl-ACP + 2 H+ + Glycerol-3-phosphate → ACP + 1-hexadecanoyl-sn-glycerol 3-phosphate | cytosol | 2.3.1.15 | WP_087164670.1 or WP_087163959.1 or WP_087163450.1 | -
Lysophospholipase L1 (2-acylglycerophosphotidate, n-C16:1) (periplasm) | 1-hexadec-9-enoyl-sn-glycerol 3-phosphate + H2O ⇌ 2 H+ + Glycerol-3-phosphate + hexadecenoate | cytosol | 3.1.1.5 | WP_087164162.1 | -
isotetradecanoyl-CDPdiacylglycerol:sn-glycerol-3-phosphate 3-phosphatidyltransferase | Glycerol-3-phosphate + CDP-1,2-diisotetradecanoylglycerol ⇌ Diisotetradecanoylphosphatidylglycerophosphate + CMP | cytosol | 2.7.8.5 | WP_087164749.1 | -
Lysophospholipase L1 (2-acylglycerophosphotidate, n-C14:0) (periplasm) | H2O + 1-tetradecanoyl-sn-glycerol 3-phosphate ⇌ H+ + Glycerol-3-phosphate + Myristic acid | cytosol | 3.1.1.5 | WP_087164162.1 | -
Phosphatidylglycerol synthase (n-C12:0) | Glycerol-3-phosphate + CDP-1,2-didodecanoylglycerol ⇌ Phosphatidylglycerophosphate didodecanoyl + CMP | cytosol | 2.7.8.5 | WP_087164749.1 | -
Phosphatidylglycerol synthase (n-C16:1) | Glycerol-3-phosphate + CDP-1,2-dihexadec-9-enoylglycerol ⇌ Phosphatidylglycerophosphate dihexadec-9-enoyl + CMP | cytosol | 2.7.8.5 | WP_087164749.1 | -
Lysophospholipase L2 (2-acylglycerophosphoethanolamine, n-C14:0) | 2-Acyl-sn-glycero-3-phosphoethanolamine tetradecanoyl + H2O ⇌ Myristic acid + H+ + Glycerophosphoethanolamine | cytosol | 3.1.1.5 | WP_087164162.1 | -
Lysophospholipase L2 (2-acylglycerophosphoethanolamine, n-C18:1) | 2-Acyl-sn-glycero-3-phosphoethanolamine octadec-11-enoyl + H2O ⇌ H+ + Glycerophosphoethanolamine + octadecenoate | cytosol | 3.1.1.5 | WP_087164162.1 | -
Lysophospholipase L2 (2-acylglycerophosphoethanolamine, n-C18:0) | 2-Acyl-sn-glycero-3-phosphoethanolamine (n-C18:0) + H2O ⇌ H+ + Glycerophosphoethanolamine + ocdca | cytosol | 3.1.1.5 | WP_087164162.1 | -
Lysophospholipase L1 (2-acylglycerophosphoethanolamine, n-C14:0) (periplasm) | 1-Acyl-sn-glycero-3-phosphoethanolamine tetradecanoyl + H2O ⇌ H+ + Glycerophosphoethanolamine + Myristic acid | cytosol | 3.1.1.5 | WP_087164162.1 | -
Lysophospholipase L1 (2-acylglycerophosphoethanolamine, n-C12:0) (periplasm) | 1-Acyl-sn-glycero-3-phosphoethanolamine dodecanoyl + H2O ⇌ H+ + Glycerophosphoethanolamine + ddca | cytosol | 3.1.1.5 | WP_087164162.1 | -
Lysophospholipase L1 (2-acylglycerophosphoethanolamine, n-C16:0) (periplasm) | 1-Acyl-sn-glycero-3-phosphoethanolamine hexadecanoyl + H2O ⇌ H+ + Palmitate + Glycerophosphoethanolamine | cytosol | 3.1.1.5 | WP_087164162.1 | -
Lysophospholipase L1 (2-acylglycerophosphoglycerol, n-C16:0) (periplasm) | 1-Acyl-sn-glycero-3-phosphoglycerol hexadecanoyl + H2O ⇌ H+ + Palmitate + Glycerophosphoglycerol | cytosol | 3.1.1.5 | WP_087164162.1 | -
Lysophospholipase L2 (2-acylglycerophosphoglycerol, n-C16:0) | 2-Acyl-sn-glycero-3-phosphoglycerol hexadecanoyl + H2O ⇌ H+ + Palmitate + Glycerophosphoglycerol | cytosol | 3.1.1.5 | WP_087164162.1 | -
Glycerophosphodiester phosphodiesterase (Glycerophosphoglycerol) | Glycerophosphoglycerol + H2O → Glycerol + H+ + Glycerol-3-phosphate | cytosol | 3.1.4.46 | WP_087165260.1 or WP_087165264.1 | -
Lysophospholipase L1 (2-acylglycerophosphoglycerol, n-C16:1) (periplasm) | 1-Acyl-sn-glycero-3-phosphoglycerol hexadec-9-enoyl + H2O ⇌ H+ + Glycerophosphoglycerol + hexadecenoate | cytosol | 3.1.1.5 | WP_087164162.1 | -
Lysophospholipase L2 (2-acylglycerophosphoglycerol, n-C12:0) | 2-Acyl-sn-glycero-3-phosphoglycerol dodecanoyl + H2O ⇌ H+ + ddca + Glycerophosphoglycerol | cytosol | 3.1.1.5 | WP_087164162.1 | -
Lysophospholipase L1 (2-acylglycerophosphoglycerol, n-C12:0) (periplasm) | 1-Acyl-sn-glycero-3-phosphoglycerol dodecanoyl + H2O ⇌ H+ + ddca + Glycerophosphoglycerol | cytosol | 3.1.1.5 | WP_087164162.1 | -
Lysophospholipase L1 (2-acylglycerophosphoglycerol, n-C18:0) (periplasm) | 1-Acyl-sn-glycero-3-phosphoglycerol octadecanoyl + H2O ⇌ H+ + ocdca + Glycerophosphoglycerol | cytosol | 3.1.1.5 | WP_087164162.1 | -
Lysophospholipase L2 (2-acylglycerophosphoglycerol, n-C18:0) | 2-Acyl-sn-glycero-3-phosphoglycerol octadecanoyl + H2O ⇌ H+ + ocdca + Glycerophosphoglycerol | cytosol | 3.1.1.5 | WP_087164162.1 | -
Lysophospholipase L1 (2-acylglycerophosphoglycerol, n-C14:1) (periplasm) | 1-Acyl-sn-glycero-3-phosphoglycerol tetradec-7-enoyl + H2O ⇌ H+ + Glycerophosphoglycerol + tetradecenoate | cytosol | 3.1.1.5 | WP_087164162.1 | -
Lysophospholipase L2 (2-acylglycerophosphoglycerol, n-C14:0) | 2-Acyl-sn-glycero-3-phosphoglycerol tetradecanoyl + H2O ⇌ H+ + Glycerophosphoglycerol + Myristic acid | cytosol | 3.1.1.5 | WP_087164162.1 | -
Lysophospholipase L2 (2-acylglycerophosphoglycerol, n-C18:1) | 2-Acyl-sn-glycero-3-phosphoglycerol octadec-11-enoyl + H2O ⇌ H+ + Glycerophosphoglycerol + octadecenoate | cytosol | 3.1.1.5 | WP_087164162.1 | -
Lysophospholipase L1 (2-acylglycerophosphoglycerol, n-C14:0) (periplasm) | 1-Acyl-sn-glycero-3-phosphoglycerol tetradecanoyl + H2O ⇌ H+ + Glycerophosphoglycerol + Myristic acid | cytosol | 3.1.1.5 | WP_087164162.1 | -
Lysophospholipase L1 (2-acylglycerophosphoglycerol, n-C18:1) (periplasm) | 1-Acyl-sn-glycero-3-phosphoglycerol octadec-11-enoyl + H2O ⇌ H+ + Glycerophosphoglycerol + octadecenoate | cytosol | 3.1.1.5 | WP_087164162.1 | -
Lysophospholipase L2 (2-acylglycerophosphoglycerol, n-C16:1) | 2-Acyl-sn-glycero-3-phosphoglycerol hexadec-9-enoyl + H2O ⇌ H+ + Glycerophosphoglycerol + hexadecenoate | cytosol | 3.1.1.5 | WP_087164162.1 | -
fatty-acid--CoA ligase (hexadecenoate), peroxisomal | ATP + CoA + hexadecenoate → Hexadecenoyl-CoA + PPi + AMP | cytosol | - | WP_087163958.1 or WP_242963564.1 | -
Lysophospholipase L2 (2-acylglycerophosphoethanolamine, n-C16:1) | 2-Acyl-sn-glycero-3-phosphoethanolamine hexadec-9-enoyl + H2O ⇌ H+ + Glycerophosphoethanolamine + hexadecenoate | cytosol | 3.1.1.5 | WP_087164162.1 | -
Lysophospholipase L1 (2-acylglycerophosphoethanolamine, n-C14:1) (periplasm) | 1-Acyl-sn-glycero-3-phosphoethanolamine tetradec-7-enoyl + H2O ⇌ H+ + Glycerophosphoethanolamine + tetradecenoate | cytosol | 3.1.1.5 | WP_087164162.1 | -
fatty-acid--CoA ligase (octadecenoate) | ATP + CoA + octadecenoate → Octadecenoyl-CoA + PPi + AMP | cytosol | - | WP_087163958.1 or WP_242963564.1 | -
succinate dehyrdogenase | FADH2 + Ubiquinone-8 → FAD + Ubiquinol-8 + H+ | cytosol | - | WP_087164556.1 | -
1-tetradecanoyl-sn-glycerol 3-phosphate O-acyltransferase (n-C14:0) | Myristoyl-ACP + 1-tetradecanoyl-sn-glycerol 3-phosphate + H+ → ACP + 1,2-ditetradecanoyl-sn-glycerol 3-phosphate | cytosol | 2.3.1.51 | WP_087163677.1 or WP_087164243.1 | -
CDP-diacylglycerol synthetase (n-C14:0) | CTP + 1,2-ditetradecanoyl-sn-glycerol 3-phosphate → PPi + H+ + CDP-1,2-ditetradecanoylglycerol | cytosol | 2.7.7.41 | WP_087165572.1 | -
isohexadecanoyl-phosphatidate cytidylyltransferase | 1,2-diisohexadecanoyl-sn-glycerol 3-phosphate + CTP → CDP-1,2-diisohexadecanoylglycerol + PPi + H+ | cytosol | 2.7.7.41 | WP_087165572.1 | -
12-methyl-3-hydroxy-tetra-decanoyl-ACP hydro-lyase | 12-methyl-3-hydroxy-tetra-decanoyl-ACP ⇌ 12-methyl-trans-tetra-dec-2-enoyl-ACP + H2O | cytosol | 4.2.1.0 | WP_087163456.1 | -
CDP-diacylglycerol synthetase (n-C14:1) | 1,2-ditetradec-7-enoyl-sn-glycerol 3-phosphate + CTP → CDP-1,2-ditetradec-7-enoylglycerol + PPi + H+ | cytosol | 2.7.7.41 | WP_087165572.1 | -
O3-acetyl-L-serine:thiosulfate 2-amino-2-carboxyethyltransferase (reducing, L-cysteine-forming) | H2S2O3 + O-Acetyl-L-serine + trdrd → Acetate + Sulfite + H+ + L-Cysteine + trdox | cytosol | 2.5.1.47, 2.5.1.49 | WP_087165762.1 | -
7-methyl-3-hydroxy-octanoyl-ACP hydro-lyase | 7-methyl-3-hydroxy-octanoyl-ACP ⇌ 7-methyl-trans-oct-2-enoyl-ACP + H2O | cytosol | 4.2.1.0 | WP_087163456.1 | -